A KEGG organism pathway
Organism: Setaria viridis (green foxtail) (Eukaryotes > Plants > Monocots > Grass family)
Genes are placed on KEGG's reference pathway by orthology. The organism may not use every step.
Only part of this genome's gene assignments is listed here.

Reaction sequence 1
1) Acetyl-[acyl-carrier protein] + Malonyl-[acyl-carrier protein] => Acetoacetyl-[acp]. Acetyl-[acyl-carrier protein] + Malonyl-[acyl-carrier protein] <=> Acetoacetyl-[acp] + CO2 + Acyl-carrier protein (R04355, EC 2.3.1.179). Catalysed by 3-oxoacyl-[acyl-carrier-protein] synthase II: 117836113.
2) Acetoacetyl-[acp] => (3R)-3-Hydroxybutanoyl-[acyl-carrier protein]. (3R)-3-Hydroxybutanoyl-[acyl-carrier protein] + NADP+ <=> Acetoacetyl-[acp] + NADPH + H+ (R04533, EC 1.1.1.100). Catalysed by 3-oxoacyl-[acyl-carrier protein] reductase: 117842856, 117849999.
3) (3R)-3-Hydroxybutanoyl-[acyl-carrier protein] => But-2-enoyl-[acyl-carrier protein]. (3R)-3-Hydroxybutanoyl-[acyl-carrier protein] <=> But-2-enoyl-[acyl-carrier protein] + H2O (R04428, EC 4.2.1.59). Catalysed by 3-hydroxyacyl-[acyl-carrier-protein] dehydratase: 117860266.
4) But-2-enoyl-[acyl-carrier protein] => Butyryl-[acp]. Butyryl-[acp] + NAD+ <=> But-2-enoyl-[acyl-carrier protein] + NADH + H+ (R04429, EC 1.3.1.9). Catalysed by enoyl-[acyl-carrier protein] reductase I: 117862187. Alternatively: Butyryl-[acp] + NADP+ <=> But-2-enoyl-[acyl-carrier protein] + NADPH + H+ (R04430, EC 1.3.1.10, 1.3.1.-). Catalysed by enoyl-[acyl-carrier protein] reductase I: 117862187; mitochondrial enoyl-[acyl-carrier protein] reductase / trans-2-enoyl-CoA reductase: 117863613, 117867017.
5) Butyryl-[acp] + Malonyl-[acyl-carrier protein] => 3-Oxohexanoyl-[acp]. Butyryl-[acp] + Malonyl-[acyl-carrier protein] <=> 3-Oxohexanoyl-[acp] + CO2 + Acyl-carrier protein (R04952, EC 2.3.1.179). Catalysed by 3-oxoacyl-[acyl-carrier-protein] synthase II: 117836113.
6) 3-Oxohexanoyl-[acp] => (3R)-3-Hydroxyhexanoyl-[acyl-carrier protein]. (3R)-3-Hydroxyhexanoyl-[acyl-carrier protein] + NADP+ <=> 3-Oxohexanoyl-[acp] + NADPH + H+ (R04953, EC 1.1.1.100). Catalysed by 3-oxoacyl-[acyl-carrier protein] reductase: 117842856, 117849999.
7) (3R)-3-Hydroxyhexanoyl-[acyl-carrier protein] => trans-Hex-2-enoyl-[acp]. (3R)-3-Hydroxyhexanoyl-[acyl-carrier protein] <=> trans-Hex-2-enoyl-[acp] + H2O (R04954, EC 4.2.1.59). Catalysed by 3-hydroxyacyl-[acyl-carrier-protein] dehydratase: 117860266.
8) trans-Hex-2-enoyl-[acp] => Hexanoyl-[acp]. Hexanoyl-[acp] + NAD+ <=> trans-Hex-2-enoyl-[acp] + NADH + H+ (R04955, EC 1.3.1.9). Catalysed by enoyl-[acyl-carrier protein] reductase I: 117862187. Alternatively: Hexanoyl-[acp] + NADP+ <=> trans-Hex-2-enoyl-[acp] + NADPH + H+ (R04956, EC 1.3.1.10, 1.3.1.-). Catalysed by enoyl-[acyl-carrier protein] reductase I: 117862187; mitochondrial enoyl-[acyl-carrier protein] reductase / trans-2-enoyl-CoA reductase: 117863613, 117867017.
9) Hexanoyl-[acp] + Malonyl-[acyl-carrier protein] => 3-Oxooctanoyl-[acp]. Hexanoyl-[acp] + Malonyl-[acyl-carrier protein] <=> 3-Oxooctanoyl-[acp] + CO2 + Acyl-carrier protein (R04957, EC 2.3.1.179). Catalysed by 3-oxoacyl-[acyl-carrier-protein] synthase II: 117836113.
10) 3-Oxooctanoyl-[acp] => (3R)-3-Hydroxyoctanoyl-[acyl-carrier protein]. (3R)-3-Hydroxyoctanoyl-[acyl-carrier protein] + NADP+ <=> 3-Oxooctanoyl-[acp] + NADPH + H+ (R04536, EC 1.1.1.100). Catalysed by 3-oxoacyl-[acyl-carrier protein] reductase: 117842856, 117849999.
11) (3R)-3-Hydroxyoctanoyl-[acyl-carrier protein] => trans-Oct-2-enoyl-[acp]. (3R)-3-Hydroxyoctanoyl-[acyl-carrier protein] <=> trans-Oct-2-enoyl-[acp] + H2O (R04537, EC 4.2.1.59). Catalysed by 3-hydroxyacyl-[acyl-carrier-protein] dehydratase: 117860266.
12) trans-Oct-2-enoyl-[acp] => Octanoyl-[acp]. Octanoyl-[acp] + NAD+ <=> trans-Oct-2-enoyl-[acp] + NADH + H+ (R04958, EC 1.3.1.9). Catalysed by enoyl-[acyl-carrier protein] reductase I: 117862187. Alternatively: Octanoyl-[acp] + NADP+ <=> trans-Oct-2-enoyl-[acp] + NADPH + H+ (R04959, EC 1.3.1.10, 1.3.1.-). Catalysed by enoyl-[acyl-carrier protein] reductase I: 117862187; mitochondrial enoyl-[acyl-carrier protein] reductase / trans-2-enoyl-CoA reductase: 117863613, 117867017.
13) Octanoyl-[acp] + Malonyl-[acyl-carrier protein] => 3-Oxodecanoyl-[acp]. Octanoyl-[acp] + Malonyl-[acyl-carrier protein] <=> 3-Oxodecanoyl-[acp] + CO2 + Acyl-carrier protein (R04960, EC 2.3.1.179). Catalysed by 3-oxoacyl-[acyl-carrier-protein] synthase II: 117836113.
14) 3-Oxodecanoyl-[acp] => (3R)-3-Hydroxydecanoyl-[acyl-carrier protein]. (3R)-3-Hydroxydecanoyl-[acyl-carrier protein] + NADP+ <=> 3-Oxodecanoyl-[acp] + NADPH (R04534, EC 1.1.1.100). Catalysed by 3-oxoacyl-[acyl-carrier protein] reductase: 117842856, 117849999.
15) (3R)-3-Hydroxydecanoyl-[acyl-carrier protein] => trans-Dec-2-enoyl-[acp]. (3R)-3-Hydroxydecanoyl-[acyl-carrier protein] <=> trans-Dec-2-enoyl-[acp] + H2O (R04535, EC 4.2.1.59). Catalysed by 3-hydroxyacyl-[acyl-carrier-protein] dehydratase: 117860266.
16) trans-Dec-2-enoyl-[acp] => Decanoyl-[acp]. Decanoyl-[acp] + NAD+ <=> trans-Dec-2-enoyl-[acp] + NADH + H+ (R04961, EC 1.3.1.9). Catalysed by enoyl-[acyl-carrier protein] reductase I: 117862187. Alternatively: Decanoyl-[acp] + NADP+ <=> trans-Dec-2-enoyl-[acp] + NADPH + H+ (R04962, EC 1.3.1.10, 1.3.1.-). Catalysed by enoyl-[acyl-carrier protein] reductase I: 117862187; mitochondrial enoyl-[acyl-carrier protein] reductase / trans-2-enoyl-CoA reductase: 117863613, 117867017.
17) Decanoyl-[acp] + Malonyl-[acyl-carrier protein] => 3-Oxododecanoyl-[acp]. Decanoyl-[acp] + Malonyl-[acyl-carrier protein] <=> 3-Oxododecanoyl-[acp] + CO2 + Acyl-carrier protein (R04963, EC 2.3.1.179). Catalysed by 3-oxoacyl-[acyl-carrier-protein] synthase II: 117836113.
18) 3-Oxododecanoyl-[acp] => (3R)-3-Hydroxydodecanoyl-[acyl-carrier protein]. (3R)-3-Hydroxydodecanoyl-[acyl-carrier protein] + NADP+ <=> 3-Oxododecanoyl-[acp] + NADPH + H+ (R04964, EC 1.1.1.100). Catalysed by 3-oxoacyl-[acyl-carrier protein] reductase: 117842856, 117849999.
19) (3R)-3-Hydroxydodecanoyl-[acyl-carrier protein] => trans-Dodec-2-enoyl-[acp]. (3R)-3-Hydroxydodecanoyl-[acyl-carrier protein] <=> trans-Dodec-2-enoyl-[acp] + H2O (R04965, EC 4.2.1.59). Catalysed by 3-hydroxyacyl-[acyl-carrier-protein] dehydratase: 117860266.
20) trans-Dodec-2-enoyl-[acp] => Dodecanoyl-[acyl-carrier protein]. Dodecanoyl-[acyl-carrier protein] + NAD+ <=> trans-Dodec-2-enoyl-[acp] + NADH + H+ (R04724, EC 1.3.1.9). Catalysed by enoyl-[acyl-carrier protein] reductase I: 117862187. Alternatively: Dodecanoyl-[acyl-carrier protein] + NADP+ <=> trans-Dodec-2-enoyl-[acp] + NADPH + H+ (R04725, EC 1.3.1.10, 1.3.1.-). Catalysed by enoyl-[acyl-carrier protein] reductase I: 117862187; mitochondrial enoyl-[acyl-carrier protein] reductase / trans-2-enoyl-CoA reductase: 117863613, 117867017.
21) Dodecanoyl-[acyl-carrier protein] + Malonyl-[acyl-carrier protein] => 3-Oxotetradecanoyl-[acp]. Dodecanoyl-[acyl-carrier protein] + Malonyl-[acyl-carrier protein] <=> 3-Oxotetradecanoyl-[acp] + CO2 + Acyl-carrier protein (R04726, EC 2.3.1.179). Catalysed by 3-oxoacyl-[acyl-carrier-protein] synthase II: 117836113.
22) 3-Oxotetradecanoyl-[acp] => (3R)-3-Hydroxytetradecanoyl-[acyl-carrier protein]. (3R)-3-Hydroxytetradecanoyl-[acyl-carrier protein] + NADP+ <=> 3-Oxotetradecanoyl-[acp] + NADPH + H+ (R04566, EC 1.1.1.100). Catalysed by 3-oxoacyl-[acyl-carrier protein] reductase: 117842856, 117849999.
23) (3R)-3-Hydroxytetradecanoyl-[acyl-carrier protein] => trans-Tetradec-2-enoyl-[acp]. (3R)-3-Hydroxytetradecanoyl-[acyl-carrier protein] <=> trans-Tetradec-2-enoyl-[acp] + H2O (R04568, EC 4.2.1.59). Catalysed by 3-hydroxyacyl-[acyl-carrier-protein] dehydratase: 117860266.
24) trans-Tetradec-2-enoyl-[acp] => Tetradecanoyl-[acp]. Tetradecanoyl-[acp] + NAD+ <=> trans-Tetradec-2-enoyl-[acp] + NADH + H+ (R04966, EC 1.3.1.9). Catalysed by enoyl-[acyl-carrier protein] reductase I: 117862187. Alternatively: Tetradecanoyl-[acp] + NADP+ <=> trans-Tetradec-2-enoyl-[acp] + NADPH + H+ (R04967, EC 1.3.1.10, 1.3.1.-). Catalysed by enoyl-[acyl-carrier protein] reductase I: 117862187; mitochondrial enoyl-[acyl-carrier protein] reductase / trans-2-enoyl-CoA reductase: 117863613, 117867017.
25) Tetradecanoyl-[acp] + Malonyl-[acyl-carrier protein] => 3-Oxohexadecanoyl-[acp]. Tetradecanoyl-[acp] + Malonyl-[acyl-carrier protein] <=> 3-Oxohexadecanoyl-[acp] + CO2 + Acyl-carrier protein (R04968, EC 2.3.1.179). Catalysed by 3-oxoacyl-[acyl-carrier-protein] synthase II: 117836113.
26) 3-Oxohexadecanoyl-[acp] => (3R)-3-Hydroxypalmitoyl-[acyl-carrier protein]. (3R)-3-Hydroxypalmitoyl-[acyl-carrier protein] + NADP+ <=> 3-Oxohexadecanoyl-[acp] + NADPH + H+ (R04543, EC 1.1.1.100). Catalysed by 3-oxoacyl-[acyl-carrier protein] reductase: 117842856, 117849999.
27) (3R)-3-Hydroxypalmitoyl-[acyl-carrier protein] => trans-Hexadec-2-enoyl-[acp]. (3R)-3-Hydroxypalmitoyl-[acyl-carrier protein] <=> trans-Hexadec-2-enoyl-[acp] + H2O (R04544, EC 4.2.1.59). Catalysed by 3-hydroxyacyl-[acyl-carrier-protein] dehydratase: 117860266.
28) trans-Hexadec-2-enoyl-[acp] => Hexadecanoyl-[acp]. Hexadecanoyl-[acp] + NAD+ <=> trans-Hexadec-2-enoyl-[acp] + NADH + H+ (R04969, EC 1.3.1.9). Catalysed by enoyl-[acyl-carrier protein] reductase I: 117862187. Alternatively: Hexadecanoyl-[acp] + NADP+ <=> trans-Hexadec-2-enoyl-[acp] + NADPH + H+ (R04970, EC 1.3.1.10, 1.3.1.-). Catalysed by enoyl-[acyl-carrier protein] reductase I: 117862187; mitochondrial enoyl-[acyl-carrier protein] reductase / trans-2-enoyl-CoA reductase: 117863613, 117867017.

Reaction sequence 2
1) Palmitoyl-CoA => trans-Hexadec-2-enoyl-CoA. Palmitoyl-CoA + FAD <=> trans-Hexadec-2-enoyl-CoA + FADH2 (R01279, EC 1.3.3.6, 1.3.8.7). Catalysed by acyl-CoA oxidase: 117852551, 117854571, 117862635; acyl-CoA dehydrogenase: 117843674.
2) trans-Hexadec-2-enoyl-CoA <=> (S)-3-Hydroxyhexadecanoyl-CoA. (S)-3-Hydroxyhexadecanoyl-CoA <=> trans-Hexadec-2-enoyl-CoA + H2O (R04738, EC 4.2.1.17). Catalysed by enoyl-CoA hydratase: 117836535; enoyl-CoA hydratase/3-hydroxyacyl-CoA dehydrogenase: 117849540, 117856783.
3) (S)-3-Hydroxyhexadecanoyl-CoA <=> 3-Oxopalmitoyl-CoA. (S)-3-Hydroxyhexadecanoyl-CoA + NAD+ <=> 3-Oxopalmitoyl-CoA + NADH + H+ (R04737, EC 1.1.1.211, 1.1.1.35). Catalysed by enoyl-CoA hydratase/3-hydroxyacyl-CoA dehydrogenase: 117849540, 117856783.
4) 3-Oxopalmitoyl-CoA <=> Tetradecanoyl-CoA + Acetyl-CoA. Tetradecanoyl-CoA + Acetyl-CoA <=> CoA + 3-Oxopalmitoyl-CoA (R03991, EC 2.3.1.16). Catalysed by acetyl-CoA acyltransferase 1: 117841576.
5) Tetradecanoyl-CoA => trans-Tetradec-2-enoyl-CoA. Tetradecanoyl-CoA + FAD <=> trans-Tetradec-2-enoyl-CoA + FADH2 (R03990, EC 1.3.3.6, 1.3.8.7). Catalysed by acyl-CoA oxidase: 117852551, 117854571, 117862635; acyl-CoA dehydrogenase: 117843674.
6) trans-Tetradec-2-enoyl-CoA <=> (S)-3-Hydroxytetradecanoyl-CoA. (S)-3-Hydroxytetradecanoyl-CoA <=> trans-Tetradec-2-enoyl-CoA + H2O (R04740, EC 4.2.1.17). Catalysed by enoyl-CoA hydratase: 117836535; enoyl-CoA hydratase/3-hydroxyacyl-CoA dehydrogenase: 117849540, 117856783.
7) (S)-3-Hydroxytetradecanoyl-CoA <=> 3-Oxotetradecanoyl-CoA. (S)-3-Hydroxytetradecanoyl-CoA + NAD+ <=> 3-Oxotetradecanoyl-CoA + NADH (R04739, EC 1.1.1.211, 1.1.1.35). Catalysed by enoyl-CoA hydratase/3-hydroxyacyl-CoA dehydrogenase: 117849540, 117856783.
8) 3-Oxotetradecanoyl-CoA <=> Lauroyl-CoA + Acetyl-CoA. Lauroyl-CoA + Acetyl-CoA <=> CoA + 3-Oxotetradecanoyl-CoA (R03858, EC 2.3.1.16). Catalysed by acetyl-CoA acyltransferase 1: 117841576.
9) Lauroyl-CoA => 2-trans-Dodecenoyl-CoA. Lauroyl-CoA + FAD <=> 2-trans-Dodecenoyl-CoA + FADH2 (R03857, EC 1.3.3.6, 1.3.8.7). Catalysed by acyl-CoA oxidase: 117852551, 117854571, 117862635; acyl-CoA dehydrogenase: 117843674.
10) 2-trans-Dodecenoyl-CoA <=> (S)-3-Hydroxydodecanoyl-CoA. (S)-3-Hydroxydodecanoyl-CoA <=> 2-trans-Dodecenoyl-CoA + H2O (R04170, EC 4.2.1.17). Catalysed by enoyl-CoA hydratase: 117836535; enoyl-CoA hydratase/3-hydroxyacyl-CoA dehydrogenase: 117849540, 117856783.
11) (S)-3-Hydroxydodecanoyl-CoA <=> 3-Oxododecanoyl-CoA. (S)-3-Hydroxydodecanoyl-CoA + NAD+ <=> 3-Oxododecanoyl-CoA + NADH + H+ (R04741, EC 1.1.1.211, 1.1.1.35). Catalysed by enoyl-CoA hydratase/3-hydroxyacyl-CoA dehydrogenase: 117849540, 117856783.
12) 3-Oxododecanoyl-CoA <=> Decanoyl-CoA + Acetyl-CoA. Decanoyl-CoA + Acetyl-CoA <=> CoA + 3-Oxododecanoyl-CoA (R04742, EC 2.3.1.16). Catalysed by acetyl-CoA acyltransferase 1: 117841576.
13) Decanoyl-CoA => trans-Dec-2-enoyl-CoA. Decanoyl-CoA + FAD <=> trans-Dec-2-enoyl-CoA + FADH2 (R04754, EC 1.3.3.6, 1.3.8.7). Catalysed by acyl-CoA oxidase: 117852551, 117854571, 117862635; acyl-CoA dehydrogenase: 117843674.
14) trans-Dec-2-enoyl-CoA <=> (S)-Hydroxydecanoyl-CoA. (S)-Hydroxydecanoyl-CoA <=> trans-Dec-2-enoyl-CoA + H2O (R04744, EC 4.2.1.17). Catalysed by enoyl-CoA hydratase: 117836535; enoyl-CoA hydratase/3-hydroxyacyl-CoA dehydrogenase: 117849540, 117856783.
15) (S)-Hydroxydecanoyl-CoA <=> 3-Oxodecanoyl-CoA. (S)-Hydroxydecanoyl-CoA + NAD+ <=> 3-Oxodecanoyl-CoA + NADH + H+ (R04743, EC 1.1.1.211, 1.1.1.35). Catalysed by enoyl-CoA hydratase/3-hydroxyacyl-CoA dehydrogenase: 117849540, 117856783.
16) 3-Oxodecanoyl-CoA <=> Octanoyl-CoA + Acetyl-CoA. Octanoyl-CoA + Acetyl-CoA <=> CoA + 3-Oxodecanoyl-CoA (R03778, EC 2.3.1.16). Catalysed by acetyl-CoA acyltransferase 1: 117841576.
17) Octanoyl-CoA => trans-Oct-2-enoyl-CoA. Octanoyl-CoA + FAD <=> trans-Oct-2-enoyl-CoA + FADH2 (R03777, EC 1.3.3.6, 1.3.8.7). Catalysed by acyl-CoA oxidase: 117852551, 117854571, 117862635; acyl-CoA dehydrogenase: 117843674.
18) trans-Oct-2-enoyl-CoA <=> (S)-3-Hydroxyoctanoyl-CoA. (S)-3-Hydroxyoctanoyl-CoA <=> trans-Oct-2-enoyl-CoA + H2O (R04746, EC 4.2.1.17). Catalysed by enoyl-CoA hydratase: 117836535; enoyl-CoA hydratase/3-hydroxyacyl-CoA dehydrogenase: 117849540, 117856783.
19) (S)-3-Hydroxyoctanoyl-CoA <=> 3-Oxooctanoyl-CoA. (S)-3-Hydroxyoctanoyl-CoA + NAD+ <=> 3-Oxooctanoyl-CoA + NADH + H+ (R04745, EC 1.1.1.211, 1.1.1.35). Catalysed by enoyl-CoA hydratase/3-hydroxyacyl-CoA dehydrogenase: 117849540, 117856783.
20) 3-Oxooctanoyl-CoA <=> Hexanoyl-CoA + Acetyl-CoA. Hexanoyl-CoA + Acetyl-CoA <=> CoA + 3-Oxooctanoyl-CoA (R04747, EC 2.3.1.16). Catalysed by acetyl-CoA acyltransferase 1: 117841576.
21) Hexanoyl-CoA => trans-Hex-2-enoyl-CoA. Hexanoyl-CoA + FAD <=> trans-Hex-2-enoyl-CoA + FADH2 (R04751, EC 1.3.3.6, 1.3.8.7). Catalysed by acyl-CoA oxidase: 117852551, 117854571, 117862635; acyl-CoA dehydrogenase: 117843674.
22) trans-Hex-2-enoyl-CoA <=> (S)-Hydroxyhexanoyl-CoA. (S)-Hydroxyhexanoyl-CoA <=> trans-Hex-2-enoyl-CoA + H2O (R04749, EC 4.2.1.17). Catalysed by enoyl-CoA hydratase: 117836535; enoyl-CoA hydratase/3-hydroxyacyl-CoA dehydrogenase: 117849540, 117856783.
23) (S)-Hydroxyhexanoyl-CoA <=> 3-Oxohexanoyl-CoA. (S)-Hydroxyhexanoyl-CoA + NAD+ <=> 3-Oxohexanoyl-CoA + NADH + H+ (R04748, EC 1.1.1.211, 1.1.1.35). Catalysed by enoyl-CoA hydratase/3-hydroxyacyl-CoA dehydrogenase: 117849540, 117856783.
24) 3-Oxohexanoyl-CoA <=> Butanoyl-CoA + Acetyl-CoA. Acetyl-CoA + Butanoyl-CoA <=> CoA + 3-Oxohexanoyl-CoA (R01177, EC 2.3.1.16, 2.3.1.9). Catalysed by acetyl-CoA C-acetyltransferase: 117858102, 117859175, 117864996; acetyl-CoA acyltransferase 1: 117841576.
25) Butanoyl-CoA <=> Crotonoyl-CoA. Butanoyl-CoA + FAD <=> FADH2 + Crotonoyl-CoA (R01175, EC 1.3.3.6, 1.3.8.7). Catalysed by acyl-CoA oxidase: 117852551, 117854571, 117862635; acyl-CoA dehydrogenase: 117843674.
26) Crotonoyl-CoA <=> (S)-3-Hydroxybutanoyl-CoA. (S)-3-Hydroxybutanoyl-CoA <=> Crotonoyl-CoA + H2O (R03026, EC 4.2.1.17). Catalysed by enoyl-CoA hydratase: 117836535; enoyl-CoA hydratase/3-hydroxyacyl-CoA dehydrogenase: 117849540, 117856783.
27) (S)-3-Hydroxybutanoyl-CoA <=> Acetoacetyl-CoA. (S)-3-Hydroxybutanoyl-CoA + NAD+ <=> Acetoacetyl-CoA + NADH + H+ (R01975, EC 1.1.1.35). Catalysed by enoyl-CoA hydratase/3-hydroxyacyl-CoA dehydrogenase: 117849540, 117856783.
28) Acetoacetyl-CoA <=> Acetyl-CoA. 2 Acetyl-CoA <=> CoA + Acetoacetyl-CoA (R00238, EC 2.3.1.16, 2.3.1.9). Catalysed by acetyl-CoA C-acetyltransferase: 117858102, 117859175, 117864996; acetyl-CoA acyltransferase 1: 117841576.

Reaction sequence 3 (genes listed for only part of it)
1) Acetyl-CoA => Malonyl-CoA. ATP + Acetyl-CoA + HCO3- <=> ADP + Orthophosphate + Malonyl-CoA (R00742, EC 6.4.1.2). Catalysed by acetyl-CoA carboxylase / biotin carboxylase 1: 117839308, 117863583.
2) Malonyl-CoA => Malonyl-[acyl-carrier protein]. Malonyl-CoA + Acyl-carrier protein <=> CoA + Malonyl-[acyl-carrier protein] (R01626, EC 2.3.1.39). Catalysed by [acyl-carrier-protein] S-malonyltransferase: 117841071.
3) From the substrate of step 1: Acetyl-CoA => Acetyl-[acyl-carrier protein]. Reaction R01624.
4) Acetyl-[acyl-carrier protein] + Malonyl-[acyl-carrier protein] => Acetoacetyl-[acp]. Reaction R04355 (117836113), as in step 1 of reaction sequence 1.
Alternative to steps 3-4: Acetyl-CoA + Malonyl-[acyl-carrier protein] => Acetoacetyl-[acp]. Acetyl-CoA + Malonyl-[acyl-carrier protein] <=> Acetoacetyl-[acp] + CoA + CO2 (R10707, EC 2.3.1.180). Catalysed by 3-oxoacyl-[acyl-carrier-protein] synthase III: 117864281.

Reaction sequence 4 (genes listed for only part of it)
1) (6Z,9Z,12Z,15Z,18Z,21Z)-Tetracosahexaenoyl-CoA => (2E,6Z,9Z,12Z,15Z,18Z,21Z)-Tetracosaheptaenoyl-CoA. (6Z,9Z,12Z,15Z,18Z,21Z)-Tetracosahexaenoyl-CoA + Oxygen <=> (2E,6Z,9Z,12Z,15Z,18Z,21Z)-Tetracosaheptaenoyl-CoA + Hydrogen peroxide (R07934, EC 1.3.3.6). Catalysed by acyl-CoA oxidase: 117852551, 117854571, 117862635.
2) (2E,6Z,9Z,12Z,15Z,18Z,21Z)-Tetracosaheptaenoyl-CoA => (3R,6Z,9Z,12Z,15Z,18Z,21Z)-3-Hydroxytetracosahexaenoyl-CoA. Reaction R07935.
3) (3R,6Z,9Z,12Z,15Z,18Z,21Z)-3-Hydroxytetracosahexaenoyl-CoA => (6Z,9Z,12Z,15Z,18Z,21Z)-3-Oxotetracosahexaenoyl-CoA. Reaction R07936.
4) (6Z,9Z,12Z,15Z,18Z,21Z)-3-Oxotetracosahexaenoyl-CoA => (4Z,7Z,10Z,13Z,16Z,19Z)-Docosahexaenoyl-CoA. (4Z,7Z,10Z,13Z,16Z,19Z)-Docosahexaenoyl-CoA + Acetyl-CoA <=> CoA + (6Z,9Z,12Z,15Z,18Z,21Z)-3-Oxotetracosahexaenoyl-CoA (R07937, EC 2.3.1.16). Catalysed by acetyl-CoA acyltransferase 1: 117841576.
5) New starting compound: (6Z,9Z,12Z,15Z,18Z)-Tetracosapentaenoyl-CoA => (2E,6Z,9Z,12Z,15Z,18Z)-Tetracosahexaenoyl-CoA. (6Z,9Z,12Z,15Z,18Z)-Tetracosapentaenoyl-CoA + Oxygen <=> (2E,6Z,9Z,12Z,15Z,18Z)-Tetracosahexaenoyl-CoA + Hydrogen peroxide (R07950, EC 1.3.3.6). Catalysed by acyl-CoA oxidase: 117852551, 117854571, 117862635.
6) (2E,6Z,9Z,12Z,15Z,18Z)-Tetracosahexaenoyl-CoA => (3R,6Z,9Z,12Z,15Z,18Z)-3-Hydroxytetracosapentaenoyl-CoA. Reaction R07951.
7) (3R,6Z,9Z,12Z,15Z,18Z)-3-Hydroxytetracosapentaenoyl-CoA => (6Z,9Z,12Z,15Z,18Z)-3-Oxotetracosapentaenoyl-CoA. Reaction R07952.
8) (6Z,9Z,12Z,15Z,18Z)-3-Oxotetracosapentaenoyl-CoA => (4Z,7Z,10Z,13Z,16Z)-Docosapentaenoyl-CoA. (4Z,7Z,10Z,13Z,16Z)-Docosapentaenoyl-CoA + Acetyl-CoA <=> CoA + (6Z,9Z,12Z,15Z,18Z)-3-Oxotetracosapentaenoyl-CoA (R07953, EC 2.3.1.16). Catalysed by acetyl-CoA acyltransferase 1: 117841576.

Further reactions
trans-Hex-2-enoyl-CoA => Hexanoyl-CoA. trans-Hex-2-enoyl-CoA + NADPH + H+ <=> Hexanoyl-CoA + NADP+ (R06985, EC 1.3.1.38). Catalysed by mitochondrial enoyl-[acyl-carrier protein] reductase / trans-2-enoyl-CoA reductase: 117863613, 117867017.
trans-Oct-2-enoyl-CoA => Octanoyl-CoA. Octanoyl-CoA + NADP+ <=> trans-Oct-2-enoyl-CoA + NADPH + H+ (R03776, EC 1.3.1.38). Catalysed by mitochondrial enoyl-[acyl-carrier protein] reductase / trans-2-enoyl-CoA reductase: 117863613, 117867017.
trans-Dec-2-enoyl-CoA => Decanoyl-CoA. Decanoyl-CoA + NADP+ <=> trans-Dec-2-enoyl-CoA + NADPH + H+ (R04753, EC 1.3.1.38). Catalysed by mitochondrial enoyl-[acyl-carrier protein] reductase / trans-2-enoyl-CoA reductase: 117863613, 117867017.
2-trans-Dodecenoyl-CoA => Lauroyl-CoA. Lauroyl-CoA + NADP+ <=> 2-trans-Dodecenoyl-CoA + NADPH + H+ (R03856, EC 1.3.1.38). Catalysed by mitochondrial enoyl-[acyl-carrier protein] reductase / trans-2-enoyl-CoA reductase: 117863613, 117867017.
trans-Tetradec-2-enoyl-CoA => Tetradecanoyl-CoA. Tetradecanoyl-CoA + NADP+ <=> trans-Tetradec-2-enoyl-CoA + NADPH + H+ (R03989, EC 1.3.1.38). Catalysed by mitochondrial enoyl-[acyl-carrier protein] reductase / trans-2-enoyl-CoA reductase: 117863613, 117867017.
trans-Hexadec-2-enoyl-CoA => Palmitoyl-CoA. Palmitoyl-CoA + NADP+ <=> trans-Hexadec-2-enoyl-CoA + NADPH + H+ (R01278, EC 1.3.1.38). Catalysed by mitochondrial enoyl-[acyl-carrier protein] reductase / trans-2-enoyl-CoA reductase: 117863613, 117867017.
Hexadecanoic acid => Palmitoyl-CoA. ATP + Hexadecanoic acid + CoA <=> AMP + Palmitoyl-CoA + Diphosphate (R01280, EC 6.2.1.3). Catalysed by long-chain-fatty-acid---CoA ligase: 117833039, 117834130, 117848778, 117854427, 117864044, 117865605.
Hexadecanoyl-[acp] => 3-Oxostearoyl-[acp]. Hexadecanoyl-[acp] + Malonyl-[acyl-carrier protein] <=> 3-Oxostearoyl-[acp] + Acyl-carrier protein + CO2 (R07762, EC 2.3.1.179). Catalysed by 3-oxoacyl-[acyl-carrier-protein] synthase II: 117836113.
3-Oxostearoyl-[acp] => (3R)-3-Hydroxyoctadecanoyl-[acyl-carrier protein]. 3-Oxostearoyl-[acp] + NADPH + H+ <=> (3R)-3-Hydroxyoctadecanoyl-[acyl-carrier protein] + NADP+ (R07763, EC 1.1.1.100). Catalysed by 3-oxoacyl-[acyl-carrier protein] reductase: 117842856, 117849999.
(3R)-3-Hydroxyoctadecanoyl-[acyl-carrier protein] => (2E)-Octadecenoyl-[acp]. (3R)-3-Hydroxyoctadecanoyl-[acyl-carrier protein] <=> (2E)-Octadecenoyl-[acp] + H2O (R07764, EC 2.3.1.-, 4.2.1.-). Catalysed by 3-hydroxyacyl-[acyl-carrier-protein] dehydratase: 117860266.
(2E)-Octadecenoyl-[acp] => Octadecanoyl-[acyl-carrier protein]. (2E)-Octadecenoyl-[acp] + NADH + H+ <=> Octadecanoyl-[acyl-carrier protein] + NAD+ (R07765, EC 1.3.1.9). Catalysed by enoyl-[acyl-carrier protein] reductase I: 117862187.
Palmitoyl-CoA => Hexadecanoic acid. Palmitoyl-CoA + H2O <=> CoA + Hexadecanoic acid (R01274, EC 3.1.2.22). Catalysed by palmitoyl-protein thioesterase: 117837293, 117837493.
3-Oxostearoyl-CoA => 3-Hydroxyoctadecanoyl-CoA. 3-Oxostearoyl-CoA + NADPH + H+ <=> 3-Hydroxyoctadecanoyl-CoA + NADP+ (R07759, EC 1.1.1.330). Catalysed by 17beta-estradiol 17-dehydrogenase / very-long-chain 3-oxoacyl-CoA reductase: 117833490, 117842052, 117851447, 117851538, 117851940, 117860383, 117863000, 117864066, 117865097.
3-Hydroxyoctadecanoyl-CoA => (2E)-Octadecenoyl-CoA. 3-Hydroxyoctadecanoyl-CoA <=> (2E)-Octadecenoyl-CoA + H2O (R07760, EC 4.2.1.134). Catalysed by very-long-chain (3R)-3-hydroxyacyl-CoA dehydratase: 117848393, 117855552.
(2E)-Octadecenoyl-CoA => Stearoyl-CoA. (2E)-Octadecenoyl-CoA + NADPH + H+ <=> Stearoyl-CoA + NADP+ (R07761, EC 1.3.1.93). Catalysed by very-long-chain enoyl-CoA reductase: 117857367.
Malonate => Malonyl-CoA. ATP + Malonate + CoA <=> AMP + Diphosphate + Malonyl-CoA (R12300, EC 6.2.1.76, 6.2.1.-). Catalysed by malonyl-CoA/methylmalonyl-CoA synthetase: 117855819.

Name of this pathway: Fatty acid metabolism - Setaria viridis (green foxtail)
KEGG pathway svs01212
Class: Pathway map

Modules complete in this genome
beta-Oxidation, acyl-CoA synthesis (M00086)
Fatty acid elongation in endoplasmic reticulum (M00415)
Fatty acid biosynthesis, initiation (M00082)
Fatty acid biosynthesis, elongation (M00083)
beta-Oxidation (M00087)
